# Ascorbate and aldarate metabolism - Mycobacterium tuberculosis CCDC5079
KEGG pathway mtur00053
Organism: Mycobacterium tuberculosis CCDC5079 (Prokaryotes > Bacteria > Actinomycetota > Mycobacterium)
Derived from the reference map by orthology, which does not show that the pathway is active here.
Class: Metabolism > Carbohydrate metabolism

Reactions:
* UDP-glucose => UDP-glucuronate. UDP-glucose + H2O + 2 NAD+ <=> UDP-glucuronate + 2 NADH + 2 H+ (R00286, EC 1.1.1.22). Catalysed by UDPglucose 6-dehydrogenase: udgA (CFBS_0339).
* D-Glucuronolactone <=> D-Glucarate. D-Glucuronolactone + NAD+ + 2 H2O <=> D-Glucarate + NADH + H+ (R02957, EC 1.2.1.3). Catalysed by aldehyde dehydrogenase (NAD+): CFBS_0239, CFBS_0158, aldA (CFBS_0807).
* 2,5-Dioxopentanoate <=> 2-Oxoglutarate. 2,5-Dioxopentanoate + NADP+ + H2O <=> 2-Oxoglutarate + NADPH + H+ (R00264, EC 1.2.1.3). Catalysed by aldehyde dehydrogenase (NAD+): CFBS_0239, CFBS_0158, aldA.
